Model Exported from COBRA Toolbox (hongzhonglu/yeast_GEM_multi_omics_analysis): Porphyrin and chlorophyll metabolism
Organism: Saccharomyces cerevisiae S288C
13 reactions and 22 genes.

1. 5-aminolevulinate synthase (r_0081)
   H+ + L-glycine + succinyl-CoA → 5-aminolevulinate + CO2 + CoA  (cytoplasm)
   Genes: HEM1

2. porphobilinogen synthase (r_0935)
   2 5-aminolevulinate → H+ + 2 H2O + porphobilinogen  (cytoplasm)
   Genes: HEM2

3. hydroxymethylbilane synthase (r_0557)
   H2O + 4 porphobilinogen → 4 ammonium + preuroporphyrinogen  (cytoplasm)
   Genes: HEM3

4. uroporphyrinogen-III synthase (r_1083)
   preuroporphyrinogen → H2O + uroporphyrinogen III  (cytoplasm)
   Genes: HEM4

5. uroporphyrinogen decarboxylase (uroporphyrinogen III) (r_1081)
   4 H+ + uroporphyrinogen III → 4 CO2 + coproporphyrinogen III  (cytoplasm)
   Genes: HEM12

6. coproporphyrinogen oxidase (O2 required) (r_0304)
   coproporphyrinogen III + 2 H+ + oxygen → 2 CO2 + 2 H2O + protoporphyrinogen  (cytoplasm)
   Genes: HEM13

7. protoporphyrinogen oxidase (r_0942)
   3 oxygen + 2 protoporphyrinogen → 6 H2O + 2 protoporphyrin  (cytoplasm)
   Genes: HEM14

8. ferrochelatase (r_0436)
   iron(2+) + protoporphyrin → ferroheme b + 2 H+  (cytoplasm)
   Genes: HEM15

9. Heme O synthase (r_0531)
   farnesyl diphosphate + ferroheme b + H2O → diphosphate + heme o  (cytoplasm)
   Genes: COX10

10. heme O monooxygenase (r_0530)
   heme o + NADH + oxygen → H2O + heme a + NAD  (cytoplasm)
   Genes: COX15 or (ARH1 and YAH1)

11. Cytochrome c apocytochrome-c-lyase (r_4152)
   Cytochrome c ⇌ ferroheme b + Apocytochrome c  (cytoplasm)
   Genes: CYC3 or CYT2
   Note: added after new annotation (PR #142) | MetaNetX ID curated (PR #220)

12. Fe(II):oxygen oxidoreductase; Fe2+:oxygen oxidoreductase (r_4217)
   4 H+ + 4 iron(2+) + oxygen ⇌ 2 H2O + 4 iron(3+)  (cytoplasm)
   Genes: YFH1
   Note: added after new annotation (PR #142)

13. Fe(II):NADP+ oxidoreductase (r_4275)
   NADPH + 2 iron(3+) ⇌ H+ + 2 iron(2+) + NADP(+)  (cytoplasm)
   Genes: FRE8 or FRE2 or FRE1 or FRE4 or FRE7 or FRE3 or FRE5
   Note: added after new annotation (PR #142)

Genes: HEM1, HEM13, HEM15, COX15, ARH1, YAH1, COX10, HEM3, HEM2, HEM14, HEM12, HEM4, CYC3, CYT2, YFH1, FRE8, FRE2, FRE1, FRE4, FRE7, FRE3, FRE5